# Streptomycin biosynthesis - Stutzerimonas stutzeri A1501
KEGG pathway psa00521
Organism: Stutzerimonas stutzeri A1501 (Prokaryotes > Bacteria > other Gammaproteobacteria > Stutzerimonas)
Projected from a reference pathway through KEGG orthologs, so not all of it need apply to this organism.
Class: Metabolism > Biosynthesis of other secondary metabolites

Streptomycin is an aminocyclitol-aminoglycoside antibiotic produced by Streptomyces griseus. Streptomycin consists of aminocyclitol (streptidine), 6-deoxyhexose (streptose), and N-methyl-L-glucosamine moieties, which are formed by independent biosynthetic pathways. All of the moieties are derived from D-glucose. The streptidine moiety is synthesized via myo-inositol, which is then oxidized at C-1 and transaminated to give scyllo-inosamine. After phosphorylation, the compound is transamidinated by arginine. The same procedure is repeated at the C-3 position. The streptose moiety is made from D-glucose via a dTDP-glucose pathway. The exact biosynthetic route for the N-methyl-L-glucosamine moiety is unknown, though the biosynthetic gene cluster have been proposed.

dTDP-L-Rha biosynthesis, Glc-1P => dTDP-L-Rha (module M00793, complete in this genome)
(1) D-Glucose 1-phosphate => dTDP-glucose. dTTP + D-Glucose 1-phosphate <=> Diphosphate + dTDP-glucose (R02328, EC 2.7.7.24). Catalysed by glucose-1-phosphate thymidylyltransferase: PST_0083.
(2) dTDP-glucose => dTDP-4-oxo-6-deoxy-D-glucose. dTDP-glucose <=> dTDP-4-oxo-6-deoxy-D-glucose + H2O (R06513, EC 4.2.1.46). Catalysed by dTDP-glucose 4,6-dehydratase: rfbB-2 (PST_0084).
(3) dTDP-4-oxo-6-deoxy-D-glucose <=> dTDP-4-dehydro-beta-L-rhamnose (R06514, EC 5.1.3.13). Catalysed by dTDP-4-dehydrorhamnose 3,5-epimerase: PST_0082.
(4) dTDP-4-dehydro-beta-L-rhamnose => dTDP-L-rhamnose. dTDP-L-rhamnose + NADP+ <=> dTDP-4-dehydro-beta-L-rhamnose + NADPH + H+ (R02777, EC 1.1.1.133). Catalysed by dTDP-4-dehydrorhamnose reductase: PST_0081, PST_0815, PST_2880, PST_3286.

Further reactions
* D-Glucose 1-phosphate <=> D-Glucose 6-phosphate (R08639, EC 5.4.2.2). Catalysed by phosphoglucomutase: pgm (PST_4152); phosphomannomutase / phosphoglucomutase: PST_0470.
* 1D-myo-Inositol 3-phosphate => myo-Inositol. 1D-myo-Inositol 3-phosphate + H2O <=> myo-Inositol + Orthophosphate (R01187, EC 3.1.3.25). Catalysed by myo-inositol-1(or 4)-monophosphatase: PST_1593, PST_3046.
* D-Glucose => D-Glucose 6-phosphate. ATP + D-Glucose <=> ADP + D-Glucose 6-phosphate (R00299, EC 2.7.1.2). Catalysed by glucokinase: glk-1 (PST_2443), glk-2 (PST_3499).

Compounds on the reference map, across all species
D-Glucose; D-Glucose 6-phosphate; D-Glucose 1-phosphate; myo-Inositol; Streptomycin; dTDP-4-dehydro-beta-L-rhamnose; 2,4,6/3,5-Pentahydroxycyclohexanone; dTDP-glucose; Streptidine 6-phosphate; Streptomycin 6-phosphate; 1-Amino-1-deoxy-scyllo-inositol; Dihydrostreptomycin 6-phosphate; 1-Amino-1-deoxy-scyllo-inositol 4-phosphate; 1-Guanidino-1-deoxy-scyllo-inositol 4-phosphate; 1D-1-Guanidino-3-amino-1,3-dideoxy-scyllo-inositol; dTDP-L-rhamnose; dTDP-L-dihydrostreptose; 1D-myo-Inositol 3-phosphate; 1-Guanidino-1-deoxy-scyllo-inositol; 1D-1-Guanidino-1-deoxy-3-dehydro-scyllo-inositol; O-(1->4)-alpha-L-Dihydrostreptosyl-streptidine 6-phosphate; NDP-N-methyl-L-glucosamine; N1-Amidinostreptamine 6-phosphate; dTDP-4-oxo-6-deoxy-D-glucose

Modules complete in this genome
* dTDP-L-Rha biosynthesis, Glc-1P => dTDP-L-Rha (M00793)

Related pathways
* Polyketide sugar unit biosynthesis
